A KEGG organism pathway
Organism: Agrococcus sp. Marseille-Q4369 (Prokaryotes > Bacteria > Actinomycetota > Agrococcus)
The steps and any description are KEGG's general ones. This genome's genes are matched to them by orthology.

[Reaction sequence 1 (genes listed for only part of it)]
1) GTP => 2,5-Diamino-6-(5-phospho-D-ribosylamino)pyrimidin-4(3H)-one. GTP + 4 H2O <=> Formate + 2,5-Diamino-6-(5-phospho-D-ribosylamino)pyrimidin-4(3H)-one + 2 Orthophosphate (R00425, EC 3.5.4.25). Catalysed by 3,4-dihydroxy 2-butanone 4-phosphate synthase / GTP cyclohydrolase II: ribB (JSQ78_12010).
2) 2,5-Diamino-6-(5-phospho-D-ribosylamino)pyrimidin-4(3H)-one => 5-Amino-6-(5'-phosphoribosylamino)uracil. 2,5-Diamino-6-(5-phospho-D-ribosylamino)pyrimidin-4(3H)-one + H2O <=> 5-Amino-6-(5'-phosphoribosylamino)uracil + Ammonia (R03459, EC 3.5.4.26). Catalysed by diaminohydroxyphosphoribosylaminopyrimidine deaminase / 5-amino-6-(5-phosphoribosylamino)uracil reductase: ribD (JSQ78_12020).
3) 5-Amino-6-(5'-phosphoribosylamino)uracil => 5-Amino-6-(5'-phospho-D-ribitylamino)uracil. 5-Amino-6-(5'-phospho-D-ribitylamino)uracil + NADP+ <=> 5-Amino-6-(5'-phosphoribosylamino)uracil + NADPH + H+ (R03458, EC 1.1.1.193). Catalysed by diaminohydroxyphosphoribosylaminopyrimidine deaminase / 5-amino-6-(5-phosphoribosylamino)uracil reductase: ribD.
4) 5-Amino-6-(5'-phospho-D-ribitylamino)uracil => 5-Amino-6-(1-D-ribitylamino)uracil. Reaction R07280. No gene is listed for this step.
5) New starting compound: D-Ribulose 5-phosphate => L-3,4-Dihydroxybutan-2-one 4-phosphate. D-Ribulose 5-phosphate <=> L-3,4-Dihydroxybutan-2-one 4-phosphate + Formate (R07281, EC 4.1.99.12). Catalysed by 3,4-dihydroxy 2-butanone 4-phosphate synthase / GTP cyclohydrolase II: ribB.
6) 5-Amino-6-(1-D-ribitylamino)uracil + L-3,4-Dihydroxybutan-2-one 4-phosphate => 6,7-Dimethyl-8-(D-ribityl)lumazine. 5-Amino-6-(1-D-ribitylamino)uracil + L-3,4-Dihydroxybutan-2-one 4-phosphate <=> 6,7-Dimethyl-8-(D-ribityl)lumazine + 2 H2O + Orthophosphate (R04457, EC 2.5.1.78). Catalysed by 6,7-dimethyl-8-ribityllumazine synthase: JSQ78_12005.
7) 6,7-Dimethyl-8-(D-ribityl)lumazine => Riboflavin. 2 6,7-Dimethyl-8-(D-ribityl)lumazine <=> Riboflavin + 5-Amino-6-(1-D-ribitylamino)uracil (R00066, EC 2.5.1.9). Catalysed by riboflavin synthase: JSQ78_12015.
8) Riboflavin => FMN. ATP + Riboflavin <=> ADP + FMN (R00549, EC 2.7.1.26). Catalysed by riboflavin kinase / FMN adenylyltransferase: JSQ78_04625.
9) FMN => FAD. ATP + FMN <=> Diphosphate + FAD (R00161, EC 2.7.7.2). Catalysed by riboflavin kinase / FMN adenylyltransferase: JSQ78_04625.

[Further reactions]
* FMN => Reduced FMN. Reduced FMN + NADP+ <=> FMN + NADPH + H+ (R05706, EC 1.5.1.38). Catalysed by FMN reductase: JSQ78_07745, msuE (JSQ78_13595).

This pathway is Riboflavin metabolism - Agrococcus sp. Marseille-Q4369.
KEGG pathway agro00740
Class: Metabolism > Metabolism of cofactors and vitamins
